A KEGG organism pathway
Organism: Lacinutrix sp. Bg11-31 (Prokaryotes > Bacteria > Bacteroidota > Lacinutrix)
Genes are placed on KEGG's reference pathway by orthology. The organism may not use every step.

## Reaction sequence 1
1) Pyruvate => (S)-2-Acetolactate. (S)-2-Acetolactate + CO2 <=> 2 Pyruvate (R00226, EC 2.2.1.6). Catalysed by acetolactate synthase I/II/III large subunit: ilvB (CW733_04750), ilvB (CW733_10230); acetolactate synthase I/III small subunit: ilvN (CW733_04755), ilvN (CW733_10225).
2) (S)-2-Acetolactate <=> 3-Hydroxy-3-methyl-2-oxobutanoic acid (R05071, EC 1.1.1.86). Catalysed by ketol-acid reductoisomerase: CW733_10220.
3) 3-Hydroxy-3-methyl-2-oxobutanoic acid => (R)-2,3-Dihydroxy-3-methylbutanoate. (R)-2,3-Dihydroxy-3-methylbutanoate + NADP+ <=> 3-Hydroxy-3-methyl-2-oxobutanoic acid + NADPH + H+ (R04440, EC 1.1.1.86). Catalysed by ketol-acid reductoisomerase: CW733_10220.
Alternative to steps 2-3: (S)-2-Acetolactate => (R)-2,3-Dihydroxy-3-methylbutanoate. (R)-2,3-Dihydroxy-3-methylbutanoate + NADP+ <=> (S)-2-Acetolactate + NADPH + H+ (R04439, EC 1.1.1.86). Catalysed by ketol-acid reductoisomerase: CW733_10220.
4) (R)-2,3-Dihydroxy-3-methylbutanoate => 3-Methyl-2-oxobutanoic acid. (R)-2,3-Dihydroxy-3-methylbutanoate <=> 3-Methyl-2-oxobutanoic acid + H2O (R04441, EC 4.2.1.9). Catalysed by dihydroxy-acid dehydratase: ilvD (CW733_04745), ilvD (CW733_10235).
5) 3-Methyl-2-oxobutanoic acid <=> L-Valine. L-Valine + 2-Oxoglutarate <=> 3-Methyl-2-oxobutanoic acid + L-Glutamate (R01214, EC 2.6.1.42). Catalysed by branched-chain amino acid aminotransferase: CW733_00375, CW733_02550, CW733_04740, CW733_15415.
6) New starting compound: 2-Oxobutanoate => (S)-2-Aceto-2-hydroxybutanoate. Pyruvate + 2-Oxobutanoate <=> (S)-2-Aceto-2-hydroxybutanoate + CO2 (R08648, EC 2.2.1.6). Catalysed by acetolactate synthase I/II/III large subunit: ilvB; acetolactate synthase I/III small subunit: ilvN.
7) (S)-2-Aceto-2-hydroxybutanoate <=> (R)-3-Hydroxy-3-methyl-2-oxopentanoate (R05069, EC 1.1.1.86). Catalysed by ketol-acid reductoisomerase: CW733_10220.
8) (R)-3-Hydroxy-3-methyl-2-oxopentanoate => (R)-2,3-Dihydroxy-3-methylpentanoate. (R)-2,3-Dihydroxy-3-methylpentanoate + NADP+ <=> (R)-3-Hydroxy-3-methyl-2-oxopentanoate + NADPH + H+ (R05068, EC 1.1.1.86). Catalysed by ketol-acid reductoisomerase: CW733_10220.
9) (R)-2,3-Dihydroxy-3-methylpentanoate => (S)-3-Methyl-2-oxopentanoic acid. (R)-2,3-Dihydroxy-3-methylpentanoate <=> (S)-3-Methyl-2-oxopentanoic acid + H2O (R05070, EC 4.2.1.9). Catalysed by dihydroxy-acid dehydratase: ilvD.
10) (S)-3-Methyl-2-oxopentanoic acid <=> L-Isoleucine. L-Isoleucine + 2-Oxoglutarate <=> (S)-3-Methyl-2-oxopentanoic acid + L-Glutamate (R02199, EC 2.6.1.42). Catalysed by branched-chain amino acid aminotransferase: CW733_00375, CW733_02550, CW733_04740, CW733_15415.

## Reaction sequence 2
1) L-Aspartate => 4-Phospho-L-aspartate. ATP + L-Aspartate <=> ADP + 4-Phospho-L-aspartate (R00480, EC 2.7.2.4). Catalysed by aspartate kinase: CW733_11405, CW733_11760; bifunctional aspartokinase / homoserine dehydrogenase 1: CW733_05355, CW733_15730.
2) 4-Phospho-L-aspartate => L-Aspartate 4-semialdehyde. L-Aspartate 4-semialdehyde + Orthophosphate + NADP+ <=> 4-Phospho-L-aspartate + NADPH + H+ (R02291, EC 1.2.1.11). Catalysed by aspartate-semialdehyde dehydrogenase: CW733_13245.
3) L-Aspartate 4-semialdehyde => (2S,4S)-4-Hydroxy-2,3,4,5-tetrahydrodipicolinate. L-Aspartate 4-semialdehyde + Pyruvate <=> (2S,4S)-4-Hydroxy-2,3,4,5-tetrahydrodipicolinate + H2O (R10147, EC 4.3.3.7). Catalysed by 4-hydroxy-tetrahydrodipicolinate synthase: CW733_07155.
4) (2S,4S)-4-Hydroxy-2,3,4,5-tetrahydrodipicolinate => 2,3,4,5-Tetrahydrodipicolinate. 2,3,4,5-Tetrahydrodipicolinate + NAD+ + H2O <=> (2S,4S)-4-Hydroxy-2,3,4,5-tetrahydrodipicolinate + NADH + H+ (R04198, EC 1.17.1.8). Catalysed by 4-hydroxy-tetrahydrodipicolinate reductase: dapB (CW733_01525). Alternatively: 2,3,4,5-Tetrahydrodipicolinate + NADP+ + H2O <=> (2S,4S)-4-Hydroxy-2,3,4,5-tetrahydrodipicolinate + NADPH + H+ (R04199, EC 1.17.1.8). Catalysed by 4-hydroxy-tetrahydrodipicolinate reductase: dapB.
5) 2,3,4,5-Tetrahydrodipicolinate => LL-2,6-Diaminoheptanedioate. LL-2,6-Diaminoheptanedioate + 2-Oxoglutarate <=> 2,3,4,5-Tetrahydrodipicolinate + L-Glutamate + H2O (R07613, EC 2.6.1.83). Catalysed by LL-diaminopimelate aminotransferase: CW733_15900.
6) LL-2,6-Diaminoheptanedioate <=> meso-2,6-Diaminoheptanedioate (R02735, EC 5.1.1.7). Catalysed by diaminopimelate epimerase: CW733_07280.
7) meso-2,6-Diaminoheptanedioate => L-Lysine. meso-2,6-Diaminoheptanedioate <=> L-Lysine + CO2 (R00451, EC 4.1.1.20). Catalysed by diaminopimelate decarboxylase: lysA (CW733_00475).

## Reaction sequence 3
1) 5-Phospho-alpha-D-ribose 1-diphosphate => 1-(5-Phospho-D-ribosyl)-ATP. 1-(5-Phospho-D-ribosyl)-ATP + Diphosphate <=> ATP + 5-Phospho-alpha-D-ribose 1-diphosphate (R01071, EC 2.4.2.17). Catalysed by ATP phosphoribosyltransferase: CW733_04090.
2) 1-(5-Phospho-D-ribosyl)-ATP => Phosphoribosyl-AMP. 1-(5-Phospho-D-ribosyl)-ATP + H2O <=> Phosphoribosyl-AMP + Diphosphate (R04035, EC 3.6.1.31). Catalysed by phosphoribosyl-AMP cyclohydrolase / phosphoribosyl-ATP pyrophosphohydrolase: CW733_04130.
3) Phosphoribosyl-AMP => 5-(5-Phospho-D-ribosylaminoformimino)-1-(5-phosphoribosyl)-imidazole-4-carboxamide. Phosphoribosyl-AMP + H2O <=> 5-(5-Phospho-D-ribosylaminoformimino)-1-(5-phosphoribosyl)-imidazole-4-carboxamide (R04037, EC 3.5.4.19). Catalysed by phosphoribosyl-AMP cyclohydrolase / phosphoribosyl-ATP pyrophosphohydrolase: CW733_04130.
4) 5-(5-Phospho-D-ribosylaminoformimino)-1-(5-phosphoribosyl)-imidazole-4-carboxamide <=> N-(5'-Phospho-D-1'-ribulosylformimino)-5-amino-1-(5''-phospho-D-ribosyl)-4-imidazolecarboxamide (R04640, EC 5.3.1.16). Catalysed by phosphoribosylformimino-5-aminoimidazole carboxamide ribotide isomerase: hisA (CW733_04120).
5) N-(5'-Phospho-D-1'-ribulosylformimino)-5-amino-1-(5''-phospho-D-ribosyl)-4-imidazolecarboxamide => D-erythro-1-(Imidazol-4-yl)glycerol 3-phosphate. N-(5'-Phospho-D-1'-ribulosylformimino)-5-amino-1-(5''-phospho-D-ribosyl)-4-imidazolecarboxamide + L-Glutamine <=> D-erythro-1-(Imidazol-4-yl)glycerol 3-phosphate + 1-(5'-Phosphoribosyl)-5-amino-4-imidazolecarboxamide + L-Glutamate (R04558, EC 4.3.2.10). Catalysed by imidazole glycerol-phosphate synthase subunit HisF: CW733_04125; imidazole glycerol-phosphate synthase subunit HisH: hisH (CW733_04115).
6) D-erythro-1-(Imidazol-4-yl)glycerol 3-phosphate => 3-(Imidazol-4-yl)-2-oxopropyl phosphate. D-erythro-1-(Imidazol-4-yl)glycerol 3-phosphate <=> 3-(Imidazol-4-yl)-2-oxopropyl phosphate + H2O (R03457, EC 4.2.1.19). Catalysed by imidazoleglycerol-phosphate dehydratase / histidinol-phosphatase: CW733_04110.
7) 3-(Imidazol-4-yl)-2-oxopropyl phosphate => L-Histidinol phosphate. L-Histidinol phosphate + 2-Oxoglutarate <=> 3-(Imidazol-4-yl)-2-oxopropyl phosphate + L-Glutamate (R03243, EC 2.6.1.9). Catalysed by histidinol-phosphate aminotransferase: hisC (CW733_04100).
8) L-Histidinol phosphate => L-Histidinol. L-Histidinol phosphate + H2O <=> L-Histidinol + Orthophosphate (R03013, EC 3.1.3.15). Catalysed by imidazoleglycerol-phosphate dehydratase / histidinol-phosphatase: CW733_04110.
9) L-Histidinol => L-Histidinal. L-Histidinol + NAD+ <=> L-Histidinal + NADH + H+ (R03012, EC 1.1.1.23). Catalysed by histidinol dehydrogenase: hisD (CW733_04095).
10) L-Histidinal => L-Histidine. L-Histidinal + H2O + NAD+ <=> L-Histidine + NADH + H+ (R01163, EC 1.1.1.23). Catalysed by histidinol dehydrogenase: hisD.

## Reaction sequence 4
1) Chorismate => Anthranilate. Chorismate + Ammonia <=> Anthranilate + Pyruvate + H2O (R00985, EC 4.1.3.27). Catalysed by anthranilate synthase component I: CW733_00580; anthranilate synthase component II: CW733_00575. Alternatively: Chorismate + L-Glutamine <=> Anthranilate + Pyruvate + L-Glutamate (R00986, EC 4.1.3.27). Catalysed by anthranilate synthase component I: CW733_00580; anthranilate synthase component II: CW733_00575.
2) Anthranilate => N-(5-Phospho-D-ribosyl)anthranilate. N-(5-Phospho-D-ribosyl)anthranilate + Diphosphate <=> Anthranilate + 5-Phospho-alpha-D-ribose 1-diphosphate (R01073, EC 2.4.2.18). Catalysed by anthranilate phosphoribosyltransferase: trpD (CW733_00570).
3) N-(5-Phospho-D-ribosyl)anthranilate <=> 1-(2-Carboxyphenylamino)-1-deoxy-D-ribulose 5-phosphate (R03509, EC 5.3.1.24). Catalysed by phosphoribosylanthranilate isomerase: CW733_00560.
4) 1-(2-Carboxyphenylamino)-1-deoxy-D-ribulose 5-phosphate => Indoleglycerol phosphate. 1-(2-Carboxyphenylamino)-1-deoxy-D-ribulose 5-phosphate <=> Indoleglycerol phosphate + CO2 + H2O (R03508, EC 4.1.1.48). Catalysed by indole-3-glycerol phosphate synthase: CW733_00565.
5) Indoleglycerol phosphate => L-Tryptophan. L-Serine + Indoleglycerol phosphate <=> L-Tryptophan + D-Glyceraldehyde 3-phosphate + H2O (R02722, EC 4.2.1.20). Catalysed by tryptophan synthase alpha chain: CW733_00550; tryptophan synthase beta chain: trpB (CW733_00555).

## Reaction sequence 5
1) Glycerone phosphate <=> D-Glyceraldehyde 3-phosphate. D-Glyceraldehyde 3-phosphate <=> Glycerone phosphate (R01015, EC 5.3.1.1). Catalysed by triosephosphate isomerase (TIM): CW733_08965.
2) D-Glyceraldehyde 3-phosphate <=> 3-Phospho-D-glyceroyl phosphate. D-Glyceraldehyde 3-phosphate + Orthophosphate + NAD+ <=> 3-Phospho-D-glyceroyl phosphate + NADH + H+ (R01061, EC 1.2.1.12). Catalysed by glyceraldehyde 3-phosphate dehydrogenase (phosphorylating): gap (CW733_05155), CW733_07290, gap (CW733_09660).
3) 3-Phospho-D-glyceroyl phosphate <=> 3-Phospho-D-glycerate. ATP + 3-Phospho-D-glycerate <=> ADP + 3-Phospho-D-glyceroyl phosphate (R01512, EC 2.7.2.3). Catalysed by phosphoglycerate kinase: pgk (CW733_12865).
4) 3-Phospho-D-glycerate <=> 2-Phospho-D-glycerate. 2-Phospho-D-glycerate <=> 3-Phospho-D-glycerate (R01518, EC 5.4.2.11, 5.4.2.12). Catalysed by 2,3-bisphosphoglycerate-dependent phosphoglycerate mutase: CW733_06990; 2,3-bisphosphoglycerate-independent phosphoglycerate mutase: CW733_15625.
5) 2-Phospho-D-glycerate <=> Phosphoenolpyruvate. 2-Phospho-D-glycerate <=> Phosphoenolpyruvate + H2O (R00658, EC 4.2.1.11). Catalysed by enolase 1/2/3: CW733_09255.
6) Phosphoenolpyruvate => Pyruvate. ATP + Pyruvate <=> ADP + Phosphoenolpyruvate (R00200, EC 2.7.1.40). Catalysed by pyruvate kinase: pyk (CW733_12455).

## Reaction sequence 6
1) L-Aspartate => 4-Phospho-L-aspartate. Reaction R00480 (CW733_11405, CW733_11760, CW733_05355, CW733_15730), as in step 1 of reaction sequence 2.
2) 4-Phospho-L-aspartate => L-Aspartate 4-semialdehyde. Reaction R02291 (CW733_13245), as in step 2 of reaction sequence 2.
3) L-Aspartate 4-semialdehyde => L-Homoserine. L-Homoserine + NAD+ <=> L-Aspartate 4-semialdehyde + NADH + H+ (R01773, EC 1.1.1.3). Catalysed by bifunctional aspartokinase / homoserine dehydrogenase 1: CW733_05355, CW733_15730. Alternatively: L-Homoserine + NADP+ <=> L-Aspartate 4-semialdehyde + NADPH + H+ (R01775, EC 1.1.1.3). Catalysed by bifunctional aspartokinase / homoserine dehydrogenase 1: CW733_05355, CW733_15730.
4) L-Homoserine => O-Phospho-L-homoserine. ATP + L-Homoserine <=> ADP + O-Phospho-L-homoserine (R01771, EC 2.7.1.39). Catalysed by homoserine kinase: CW733_05360.
5) O-Phospho-L-homoserine => L-Threonine. O-Phospho-L-homoserine + H2O <=> L-Threonine + Orthophosphate (R01466, EC 4.2.3.1). Catalysed by threonine synthase: CW733_05365.

## Reaction sequence 7
1) D-Fructose 6-phosphate + D-Glyceraldehyde 3-phosphate <=> D-Erythrose 4-phosphate + D-Xylulose 5-phosphate (R01067, EC 2.2.1.1). Catalysed by transketolase: CW733_07560, CW733_07565.
2) D-Erythrose 4-phosphate + D-Fructose 6-phosphate <=> Sedoheptulose 7-phosphate + D-Glyceraldehyde 3-phosphate. Sedoheptulose 7-phosphate + D-Glyceraldehyde 3-phosphate <=> D-Erythrose 4-phosphate + D-Fructose 6-phosphate (R08575, EC 2.2.1.2). Catalysed by transaldolase: fsa (CW733_06890).
3) Sedoheptulose 7-phosphate + D-Glyceraldehyde 3-phosphate <=> D-Ribose 5-phosphate + D-Xylulose 5-phosphate (R01641, EC 2.2.1.1). Catalysed by transketolase: CW733_07560, CW733_07565.
4) D-Xylulose 5-phosphate <=> D-Ribulose 5-phosphate. D-Ribulose 5-phosphate <=> D-Xylulose 5-phosphate (R01529, EC 5.1.3.1). Catalysed by ribulose-phosphate 3-epimerase: CW733_09830.
5) D-Ribulose 5-phosphate <=> D-Ribose 5-phosphate. D-Ribose 5-phosphate <=> D-Ribulose 5-phosphate (R01056, EC 5.3.1.6). Catalysed by ribose 5-phosphate isomerase B: rpiB (CW733_12990).

## Reaction sequence 8
1) 3-Phospho-D-glycerate <=> 3-Phosphonooxypyruvate. 3-Phospho-D-glycerate + NAD+ <=> 3-Phosphonooxypyruvate + NADH + H+ (R01513, EC 1.1.1.95). Catalysed by D-3-phosphoglycerate dehydrogenase / 2-oxoglutarate reductase: CW733_03900, CW733_11365.
2) 3-Phosphonooxypyruvate <=> O-Phospho-L-serine. O-Phospho-L-serine + 2-Oxoglutarate <=> 3-Phosphonooxypyruvate + L-Glutamate (R04173, EC 2.6.1.52). Catalysed by phosphoserine aminotransferase: CW733_03905.
3) O-Phospho-L-serine => L-Serine. O-Phospho-L-serine + H2O <=> L-Serine + Orthophosphate (R00582, EC 3.1.3.3). Catalysed by phosphoserine phosphatase: serB (CW733_05100).

## Reaction sequence 9
1) Oxaloacetate + Acetyl-CoA => Citrate. Citrate + CoA <=> Acetyl-CoA + H2O + Oxaloacetate (R00351, EC 2.3.3.1). Catalysed by citrate synthase: gltA (CW733_09250).
2) Citrate => Isocitrate. Citrate <=> cis-Aconitate + H2O (R01325, EC 4.2.1.3). Catalysed by aconitate hydratase: CW733_07650; aconitate hydratase 2 / 2-methylisocitrate dehydratase: CW733_07655. Then: Isocitrate <=> cis-Aconitate + H2O (R01900, EC 4.2.1.3). Catalysed by aconitate hydratase: CW733_07650; aconitate hydratase 2 / 2-methylisocitrate dehydratase: CW733_07655. Alternatively: Citrate <=> Isocitrate (R01324, EC 4.2.1.3). Catalysed by aconitate hydratase: CW733_07650; aconitate hydratase 2 / 2-methylisocitrate dehydratase: CW733_07655.
3) Isocitrate => 2-Oxoglutarate. Isocitrate + NADP+ <=> Oxalosuccinate + NADPH + H+ (R01899, EC 1.1.1.42). Catalysed by isocitrate dehydrogenase: CW733_07435. Then: Oxalosuccinate <=> 2-Oxoglutarate + CO2 (R00268, EC 1.1.1.42). Catalysed by isocitrate dehydrogenase: CW733_07435. Alternatively: Isocitrate + NADP+ <=> 2-Oxoglutarate + CO2 + NADPH + H+ (R00267, EC 1.1.1.42). Catalysed by isocitrate dehydrogenase: CW733_07435.

## Reaction sequence 10
1) L-Serine + L-Homocysteine => L-Cystathionine. L-Serine + L-Homocysteine <=> L-Cystathionine + H2O (R01290, EC 4.2.1.22). Catalysed by cystathionine beta-synthase: CW733_01130, CW733_03780.
2) L-Cystathionine => L-Cysteine. L-Cystathionine + H2O <=> L-Cysteine + Ammonia + 2-Oxobutanoate (R01001, EC 4.4.1.1). Catalysed by cystathionine gamma-lyase: CW733_13460.

## Reaction sequence 11 (genes listed for only part of it)
1) L-Aspartate => 4-Phospho-L-aspartate. Reaction R00480 (CW733_11405, CW733_11760, CW733_05355, CW733_15730), as in step 1 of reaction sequence 2.
2) 4-Phospho-L-aspartate => L-Aspartate 4-semialdehyde. Reaction R02291 (CW733_13245), as in step 2 of reaction sequence 2.
3) L-Aspartate 4-semialdehyde => (2S,4S)-4-Hydroxy-2,3,4,5-tetrahydrodipicolinate. Reaction R10147 (CW733_07155), as in step 3 of reaction sequence 2.
4) (2S,4S)-4-Hydroxy-2,3,4,5-tetrahydrodipicolinate => 2,3,4,5-Tetrahydrodipicolinate. Reaction R04198 (dapB), as in step 4 of reaction sequence 2. Alternatively: Reaction R04199 (dapB), as in step 4 of reaction sequence 2.
5) 2,3,4,5-Tetrahydrodipicolinate => N-Succinyl-2-L-amino-6-oxoheptanedioate. Succinyl-CoA + 2,3,4,5-Tetrahydrodipicolinate + H2O <=> CoA + N-Succinyl-2-L-amino-6-oxoheptanedioate (R04365, EC 2.3.1.117). Catalysed by 2,3,4,5-tetrahydropyridine-2,6-dicarboxylate N-succinyltransferase: CW733_00275.
6) N-Succinyl-2-L-amino-6-oxoheptanedioate => N-Succinyl-LL-2,6-diaminoheptanedioate. N-Succinyl-LL-2,6-diaminoheptanedioate + 2-Oxoglutarate <=> N-Succinyl-2-L-amino-6-oxoheptanedioate + L-Glutamate (R04475, EC 2.6.1.17). Catalysed by acetylornithine/N-succinyldiaminopimelate aminotransferase: CW733_10190, CW733_14305.
7) N-Succinyl-LL-2,6-diaminoheptanedioate => LL-2,6-Diaminoheptanedioate. Reaction R02734. No gene is listed for this step.
8) LL-2,6-Diaminoheptanedioate => meso-2,6-Diaminoheptanedioate. Reaction R02735 (CW733_07280), as in step 6 of reaction sequence 2.
9) meso-2,6-Diaminoheptanedioate => L-Lysine. Reaction R00451 (lysA), as in step 7 of reaction sequence 2.

## Reaction sequence 12 (genes listed for only part of it)
1) L-Aspartate => 4-Phospho-L-aspartate. Reaction R00480 (CW733_11405, CW733_11760, CW733_05355, CW733_15730), as in step 1 of reaction sequence 2.
2) 4-Phospho-L-aspartate => L-Aspartate 4-semialdehyde. Reaction R02291 (CW733_13245), as in step 2 of reaction sequence 2.
3) L-Aspartate 4-semialdehyde => L-Homoserine. Reaction R01773 (CW733_05355, CW733_15730), as in step 3 of reaction sequence 6. Alternatively: Reaction R01775 (CW733_05355, CW733_15730), as in step 3 of reaction sequence 6.
4) L-Homoserine => O-Succinyl-L-homoserine. Reaction R01777. No gene is listed for this step.
5) O-Succinyl-L-homoserine => L-Cystathionine. Reaction R03260. No gene is listed for this step.
6) From the product of step 3: L-Homoserine => O-Phospho-L-homoserine. Reaction R01771 (CW733_05360), as in step 4 of reaction sequence 6.
7) O-Phospho-L-homoserine => L-Cystathionine. Reaction R13363. No gene is listed for this step.
8) L-Cystathionine => L-Homocysteine. L-Cystathionine + H2O <=> L-Homocysteine + Ammonia + Pyruvate (R01286, EC 4.4.1.13). Catalysed by cysteine-S-conjugate beta-lyase: CW733_02655.
9) L-Homocysteine => L-Methionine. 5-Methyltetrahydrofolate + L-Homocysteine <=> Tetrahydrofolate + L-Methionine (R00946, EC 2.1.1.13). Catalysed by 5-methyltetrahydrofolate--homocysteine methyltransferase: CW733_15745, metH (CW733_15755).

## Reaction sequence 13 (genes listed for only part of it)
1) L-Glutamate => N-Acetyl-L-glutamate. Reaction R00259. No gene is listed for this step.
2) N-Acetyl-L-glutamate => N-Acetyl-L-glutamate 5-phosphate. ATP + N-Acetyl-L-glutamate <=> ADP + N-Acetyl-L-glutamate 5-phosphate (R02649, EC 2.7.2.8). Catalysed by acetylglutamate kinase: argB (CW733_10180).
3) N-Acetyl-L-glutamate 5-phosphate => N-Acetyl-L-glutamate 5-semialdehyde. N-Acetyl-L-glutamate 5-semialdehyde + Orthophosphate + NADP+ <=> N-Acetyl-L-glutamate 5-phosphate + NADPH + H+ (R03443, EC 1.2.1.38). Catalysed by N-acetyl-gamma-glutamyl-phosphate reductase: CW733_10200.
4) N-Acetyl-L-glutamate 5-semialdehyde => N-Acetylornithine. N-Acetylornithine + 2-Oxoglutarate <=> N-Acetyl-L-glutamate 5-semialdehyde + L-Glutamate (R02283, EC 2.6.1.11). Catalysed by acetylornithine/N-succinyldiaminopimelate aminotransferase: CW733_10190, CW733_14305.
5) N-Acetylornithine + Carbamoyl phosphate => N-Acetyl-L-citrulline. Reaction R07245. No gene is listed for this step.
6) N-Acetyl-L-citrulline => L-Citrulline. N-Acetyl-L-citrulline + H2O <=> Acetate + L-Citrulline (R09107, EC 3.5.1.16). Catalysed by acetylornithine deacetylase: CW733_10175.
7) L-Citrulline + L-Aspartate => N-(L-Arginino)succinate. ATP + L-Citrulline + L-Aspartate <=> AMP + Diphosphate + N-(L-Arginino)succinate (R01954, EC 6.3.4.5). Catalysed by argininosuccinate synthase: CW733_10205.
8) N-(L-Arginino)succinate => L-Arginine + Fumarate. N-(L-Arginino)succinate <=> Fumarate + L-Arginine (R01086, EC 4.3.2.1). Catalysed by argininosuccinate lyase: argH (CW733_10170).

## Reaction sequence 14 (genes listed for only part of it)
1) Phosphoenolpyruvate + D-Erythrose 4-phosphate => 2-Dehydro-3-deoxy-D-arabino-heptonate 7-phosphate. Reaction R01826. No gene is listed for this step.
2) 2-Dehydro-3-deoxy-D-arabino-heptonate 7-phosphate => 3-Dehydroquinate. 2-Dehydro-3-deoxy-D-arabino-heptonate 7-phosphate <=> 3-Dehydroquinate + Orthophosphate (R03083, EC 4.2.3.4). Catalysed by 3-dehydroquinate synthase: aroB (CW733_03995).
3) 3-Dehydroquinate => 3-Dehydroshikimate. 3-Dehydroquinate <=> 3-Dehydroshikimate + H2O (R03084, EC 4.2.1.10). Catalysed by 3-dehydroquinate dehydratase II: aroQ (CW733_05730).
4) 3-Dehydroshikimate => Shikimate. Reaction R02413. No gene is listed for this step.
5) Shikimate => Shikimate 3-phosphate. ATP + Shikimate <=> ADP + Shikimate 3-phosphate (R02412, EC 2.7.1.71). Catalysed by shikimate kinase: CW733_07590.
6) Shikimate 3-phosphate => 5-O-(1-Carboxyvinyl)-3-phosphoshikimate. Phosphoenolpyruvate + Shikimate 3-phosphate <=> Orthophosphate + 5-O-(1-Carboxyvinyl)-3-phosphoshikimate (R03460, EC 2.5.1.19). Catalysed by 3-phosphoshikimate 1-carboxyvinyltransferase: CW733_15950.
7) 5-O-(1-Carboxyvinyl)-3-phosphoshikimate => Chorismate. 5-O-(1-Carboxyvinyl)-3-phosphoshikimate <=> Chorismate + Orthophosphate (R01714, EC 4.2.3.5). Catalysed by chorismate synthase: CW733_05045.

## Reaction sequence 15
1) Chorismate <=> Prephenate (R01715, EC 5.4.99.5). Catalysed by chorismate mutase: CW733_15910.
2) Prephenate => Phenylpyruvate. Prephenate <=> Phenylpyruvate + H2O + CO2 (R01373, EC 4.2.1.51). Catalysed by prephenate dehydratase: CW733_15895.
3) Phenylpyruvate => L-Phenylalanine. L-Phenylalanine + 2-Oxoglutarate <=> Phenylpyruvate + L-Glutamate (R00694, EC 2.6.1.1, 2.6.1.9). Catalysed by aspartate aminotransferase: CW733_09705, CW733_09740; histidinol-phosphate aminotransferase: hisC.

## Reaction sequence 16
1) Chorismate => Prephenate. Reaction R01715 (CW733_15910), as in step 1 of reaction sequence 15.
2) Prephenate => 3-(4-Hydroxyphenyl)pyruvate. Prephenate + NAD+ <=> 3-(4-Hydroxyphenyl)pyruvate + CO2 + NADH + H+ (R01728, EC 1.3.1.12). Catalysed by prephenate dehydrogenase: CW733_15905.
3) 3-(4-Hydroxyphenyl)pyruvate => L-Tyrosine. L-Tyrosine + 2-Oxoglutarate <=> 3-(4-Hydroxyphenyl)pyruvate + L-Glutamate (R00734, EC 2.6.1.1, 2.6.1.9). Catalysed by aspartate aminotransferase: CW733_09705, CW733_09740; histidinol-phosphate aminotransferase: hisC.

## Reaction sequence 17 (genes listed for only part of it)
1) Pyruvate => (R)-2-Methylmalate. Reaction R07399. No gene is listed for this step.
2) (R)-2-Methylmalate => 2-Methylmaleate. (R)-2-Methylmalate <=> 2-Methylmaleate + H2O (R03896, EC 4.2.1.35). Catalysed by 3-isopropylmalate/(R)-2-methylmalate dehydratase large subunit: leuC (CW733_10120); 3-isopropylmalate/(R)-2-methylmalate dehydratase small subunit: leuD (CW733_10125).
3) 2-Methylmaleate => D-erythro-3-Methylmalate. 2-Methylmaleate + H2O <=> D-erythro-3-Methylmalate (R03898, EC 4.2.1.35). Catalysed by 3-isopropylmalate/(R)-2-methylmalate dehydratase large subunit: leuC; 3-isopropylmalate/(R)-2-methylmalate dehydratase small subunit: leuD.
4) D-erythro-3-Methylmalate => 2-Oxobutanoate. 2-Oxobutanoate + CO2 + NADH + H+ <=> D-erythro-3-Methylmalate + NAD+ (R00994, EC 1.1.1.85). Catalysed by 3-isopropylmalate dehydrogenase: leuB (CW733_10130).

## Reaction sequence 18 (genes listed for only part of it)
1) D-Ribulose 5-phosphate + Formaldehyde <=> D-arabino-Hex-3-ulose 6-phosphate. Reaction R05338. No gene is listed for this step.
2) D-arabino-Hex-3-ulose 6-phosphate <=> D-Fructose 6-phosphate. Reaction R05339. No gene is listed for this step.
3) D-Fructose 6-phosphate <=> D-Fructose 1,6-bisphosphate. ATP + D-Fructose 6-phosphate <=> ADP + D-Fructose 1,6-bisphosphate (R00756, EC 2.7.1.11). Catalysed by 6-phosphofructokinase 1: pfkA (CW733_05160).
4) D-Fructose 1,6-bisphosphate <=> D-Glyceraldehyde 3-phosphate. D-Fructose 1,6-bisphosphate <=> Glycerone phosphate + D-Glyceraldehyde 3-phosphate (R01068, EC 4.1.2.13). Catalysed by fructose-bisphosphate aldolase, class II: CW733_09785.

## Further reactions
L-Threonine => 2-Oxobutanoate. L-Threonine <=> 2-Oxobutanoate + Ammonia (R00996, EC 4.3.1.19). Catalysed by threonine dehydratase: CW733_04765, CW733_10215.
L-Methionine => S-Adenosyl-L-methionine. Orthophosphate + Diphosphate + S-Adenosyl-L-methionine <=> ATP + L-Methionine + H2O (R00177, EC 2.5.1.6). Catalysed by S-adenosylmethionine synthetase: CW733_15715.
N-Acetylornithine => L-Ornithine. N-Acetylornithine + H2O <=> Acetate + L-Ornithine (R00669, EC 3.5.1.16). Catalysed by acetylornithine deacetylase: CW733_10175.
(S)-1-Pyrroline-5-carboxylate => L-Proline. L-Proline + NADP+ <=> (S)-1-Pyrroline-5-carboxylate + NADPH + H+ (R01251, EC 1.5.1.2). Catalysed by pyrroline-5-carboxylate reductase: proC (CW733_10165), proC (CW733_10195).
L-Arogenate => L-Phenylalanine. L-Arogenate <=> L-Phenylalanine + H2O + CO2 (R00691, EC 4.2.1.51). Catalysed by prephenate dehydratase: CW733_15895.
L-Serine => O-Acetyl-L-serine. L-Serine + Acetyl-CoA <=> O-Acetyl-L-serine + CoA (R00586, EC 2.3.1.30). Catalysed by serine O-acetyltransferase: CW733_07970, CW733_15815.
D-Ribose 5-phosphate => 5-Phospho-alpha-D-ribose 1-diphosphate. ATP + D-Ribose 5-phosphate <=> AMP + 5-Phospho-alpha-D-ribose 1-diphosphate (R01049, EC 2.7.6.1). Catalysed by ribose-phosphate pyrophosphokinase: CW733_11305.
Pyruvate => Oxaloacetate. ATP + Pyruvate + HCO3- <=> ADP + Orthophosphate + Oxaloacetate (R00344, EC 6.4.1.1). Catalysed by pyruvate carboxylase: CW733_00365; pyruvate carboxylase subunit A: accC (CW733_05990).
3-Methyl-2-oxobutanoic acid => alpha-Isopropylmalate. alpha-Isopropylmalate + CoA <=> Acetyl-CoA + 3-Methyl-2-oxobutanoic acid + H2O (R01213, EC 2.3.3.13). Catalysed by 2-isopropylmalate synthase: CW733_10115.
alpha-Isopropylmalate => (2R,3S)-3-Isopropylmalate. (2R,3S)-3-Isopropylmalate <=> alpha-Isopropylmalate (R10170, EC 4.2.1.33). Catalysed by 3-isopropylmalate/(R)-2-methylmalate dehydratase large subunit: leuC; 3-isopropylmalate/(R)-2-methylmalate dehydratase small subunit: leuD.
(2R,3S)-3-Isopropylmalate => 4-Methyl-2-oxopentanoate. (2R,3S)-3-Isopropylmalate + NAD+ <=> 4-Methyl-2-oxopentanoate + CO2 + NADH + H+ (R10052, EC 1.1.1.85). Catalysed by 3-isopropylmalate dehydrogenase: leuB.
L-Aspartate <=> Oxaloacetate. L-Aspartate + 2-Oxoglutarate <=> Oxaloacetate + L-Glutamate (R00355, EC 2.6.1.1). Catalysed by aspartate aminotransferase: CW733_09705, CW733_09740.
L-Aspartate => L-Asparagine. ATP + L-Aspartate + L-Glutamine + H2O <=> AMP + Diphosphate + L-Asparagine + L-Glutamate (R00578, EC 6.3.5.4). Catalysed by asparagine synthase (glutamine-hydrolysing): asnB (CW733_09145).
L-Glutamate => L-Glutamine. ATP + L-Glutamate + Ammonia <=> ADP + Orthophosphate + L-Glutamine (R00253, EC 6.3.1.2). Catalysed by glutamine synthetase: CW733_08860, CW733_08865.
L-Glutamine => L-Glutamate. 2 L-Glutamate + NADP+ <=> L-Glutamine + 2-Oxoglutarate + NADPH + H+ (R00114, EC 1.4.1.13). Catalysed by glutamate synthase (NADPH) large chain: CW733_10155; glutamate synthase (NADPH) small chain: gltD (CW733_10160).
L-Threonine <=> Glycine. L-Threonine <=> Glycine + Acetaldehyde (R00751, EC 4.1.2.48). Catalysed by threonine aldolase: CW733_03760.
Glycine <=> L-Serine. 5,10-Methylenetetrahydrofolate + Glycine + H2O <=> Tetrahydrofolate + L-Serine (R00945, EC 2.1.2.1). Catalysed by glycine hydroxymethyltransferase: glyA (CW733_06920).
L-Serine => Pyruvate. L-Serine <=> Pyruvate + Ammonia (R00220, EC 4.3.1.17, 4.3.1.19). Catalysed by L-serine dehydratase: CW733_03505; threonine dehydratase: CW733_04765, CW733_10215.
(S)-1-Pyrroline-5-carboxylate => L-Proline. L-Proline + NAD+ <=> (S)-1-Pyrroline-5-carboxylate + NADH + H+ (R01248, EC 1.5.1.2). Catalysed by pyrroline-5-carboxylate reductase: proC.
O-Acetyl-L-serine => S-Sulfo-L-cysteine. O-Acetyl-L-serine + Thiosulfate <=> S-Sulfo-L-cysteine + Acetate (R03132, EC 2.5.1.144). Catalysed by S-sulfo-L-cysteine synthase (O-acetyl-L-serine-dependent): cysM (CW733_15820).
L-Histidinol => L-Histidine. L-Histidinol + 2 NAD+ + H2O <=> L-Histidine + 2 NADH + 2 H+ (R01158, EC 1.1.1.23). Catalysed by histidinol dehydrogenase: hisD.
L-Leucine <=> 4-Methyl-2-oxopentanoate. L-Leucine + 2-Oxoglutarate <=> 4-Methyl-2-oxopentanoate + L-Glutamate (R01090, EC 2.6.1.42). Catalysed by branched-chain amino acid aminotransferase: CW733_00375, CW733_02550, CW733_04740, CW733_15415.

Name of this pathway: Biosynthesis of amino acids - Lacinutrix sp. Bg11-31
KEGG pathway laci01230
Class: Pathway map

## Modules complete in this genome
Lysine biosynthesis, DAP aminotransferase pathway, aspartate => lysine (M00527)
Valine/isoleucine biosynthesis, pyruvate => valine / 2-oxobutanoate => isoleucine (M00019)
Serine biosynthesis, glycerate-3P => serine (M00020)
Tryptophan biosynthesis, chorismate => tryptophan (M00023)
Histidine biosynthesis, PRPP => histidine (M00026)
Cysteine biosynthesis, homocysteine + serine => cysteine (M00338)
Citrate cycle, first carbon oxidation, oxaloacetate => 2-oxoglutarate (M00010)
Glycolysis, core module involving three-carbon compounds (M00002)
PRPP biosynthesis, ribose-5P => PRPP (M00005)
Pentose phosphate pathway, non-oxidative phase, fructose-6P => ribose-5P (M00007)
Threonine biosynthesis, aspartate => homoserine => threonine (M00018)
Isoleucine biosynthesis, threonine => 2-oxobutanoate => isoleucine (M00570)
Leucine biosynthesis, 2-oxoisovalerate => 2-oxoisocaproate (M00432)
